# Cardiolipin Biosynthesis CL(i-12:0/a-13:0/i-16:0/22:0) (SMP0350706)

Organism: Homo sapiens
Category: Metabolite Pathway / Metabolic

## Reactions among these elements
1. Dihydroxyacetone phosphate + NADH => Glycerol 3-phosphate + NAD; enzyme: Glycerol-3-phosphate dehydrogenase [NAD(+)], cytoplasmic (GPD1)
2. Isododecanoyl-CoA + Glycerol 3-phosphate => Coenzyme A + LysoPA(i-12:0/0:0); enzyme: Glycerol-3-phosphate acyltransferase (GPAM)
3. LysoPA(i-12:0/0:0) + Anteisotridecanoyl-CoA => PA(i-12:0/a-13:0) + Coenzyme A; enzyme: 1-Acyl-sn-glycerol-3-phosphate acyltransferase epsilon (AGPAT5)
4. Cytidine triphosphate + PA(i-12:0/a-13:0) => Pyrophosphate + CDP-DG(i-12:0/a-13:0); enzyme: Phosphatidate cytidylyltransferase 2 (CDS2)
5. CDP-DG(i-12:0/a-13:0) + Glycerol 3-phosphate => PGP(i-12:0/a-13:0) + Cytidine monophosphate; enzyme: CDP-diacylglycerol--glycerol-3-phosphate 3-phosphatidyltransferase, mitochondrial (PGS1)

## Proteins
Glycerol-3-phosphate dehydrogenase [NAD(+)], cytoplasmic (GPD1, P21695); 1-Acyl-sn-glycerol-3-phosphate acyltransferase epsilon (AGPAT5, Q9NUQ2); Phosphatidate cytidylyltransferase 2 (CDS2, O95674); CDP-diacylglycerol--glycerol-3-phosphate 3-phosphatidyltransferase, mitochondrial (PGS1, Q32NB8); Phosphatidylglycerophosphatase and protein-tyrosine phosphatase 1 (PTPMT1, Q8WUK0); Cardiolipin synthase (CRLS1, Q9UJA2); Glycerol-3-phosphate acyltransferase

## Genes in the diagram
GPAM

## Metabolites
Anteisotridecanoyl-CoA; CDP-DG(i-12:0/a-13:0); Coenzyme A; Cytidine monophosphate; Cytidine triphosphate; Dihydroxyacetone phosphate; Glycerol 3-phosphate; Hydrogen Ion; Isododecanoyl-CoA; LysoPA(i-12:0/0:0); NAD; NADH; PA(i-12:0/a-13:0); PG(16:0/16:0); PGP(i-12:0/a-13:0); Phosphate; Pyrophosphate; Water

## Summary
Cardiolipin (CL) is an important component of the inner mitochondrial membrane where it constitutes about 20% of the total lipid composition. It is essential for the optimal function of numerous enzymes that are involved in mitochondrial energy metabolism (Wikipedia). Cardiolipin biosynthesis occurs mainly in the mitochondria, but there also exists an alternative synthesis route for CDP-diacylglycerol that takes place in the endoplasmic reticulum. This second route may supplement this pathway. All membrane-localized enzymes are coloured dark green in the image. First, dihydroxyacetone phosphate (or glycerone phosphate) from glycolysis is used by the cytosolic enzyme glycerol-3-phosphate dehydrogenase [NAD(+)] to synthesize sn-glycerol 3-phosphate. Second, the mitochondrial outer membrane enzyme glycerol-3-phosphate acyltransferase esterifies an acyl-group to the sn-1 position of sn-glycerol 3-phosphate to form 1-acyl-sn-glycerol 3-phosphate (lysophosphatidic acid or LPA). Third, the enzyme 1-acyl-sn-glycerol-3-phosphate acyltransferase converts LPA into phosphatidic acid (PA or 1,2-diacyl-sn-glycerol 3-phosphate) by esterifying an acyl-group to the sn-2 position of the glycerol backbone. PA is then transferred to the inner mitochondrial membrane to continue cardiolipin synthesis. Fourth, magnesium-dependent phosphatidate cytidylyltransferase catalyzes the conversion of PA into CDP-diacylglycerol. Fifth, CDP-diacylglycerol--glycerol-3-phosphate 3-phosphatidyltransferase synthesizes phosphatidylglycerophosphate (PGP). Sixth, phosphatidylglycerophosphatase and protein-tyrosine phosphatase dephosphorylates PGP to form phosphatidylglycerol (PG). Last, cardiolipin synthase catalyzes the synthesis of cardiolipin by transferring a phosphatidyl group from a second CDP-diacylglycerol to PG. It requires a divalent metal cation cofactor.

## References
PMID 16678169, PMID 21173190, PMID 22409430, PMID 18238778, PMID 24549054, PMID 7772607, PMID 14702039, PMID 17974005